A KEGG organism pathway
Organism: Lentisphaera profundi (Prokaryotes > Bacteria > Lentisphaerota > Lentisphaera)
Projected from a reference pathway through KEGG orthologs, so not all of it need apply to this organism.
Only part of this genome's gene assignments is listed here.

[Reaction sequence 1 (genes listed for only part of it)]
Step 1: GTP => Formamidopyrimidine nucleoside triphosphate. GTP + H2O <=> Formamidopyrimidine nucleoside triphosphate (R00428, EC 3.5.4.16). Catalysed by GTP cyclohydrolase IA: folE (PQO03_03820), folE (PQO03_14220).
Step 2: Formamidopyrimidine nucleoside triphosphate => 2,5-Diaminopyrimidine nucleoside triphosphate. Formamidopyrimidine nucleoside triphosphate + H2O <=> 2,5-Diaminopyrimidine nucleoside triphosphate + Formate (R05046, EC 3.5.4.16). Catalysed by GTP cyclohydrolase IA: folE.
Step 3: 2,5-Diaminopyrimidine nucleoside triphosphate <=> 2,5-Diamino-6-(5'-triphosphoryl-3',4'-trihydroxy-2'-oxopentyl)-amino-4-oxopyrimidine (R05048, EC 3.5.4.16). Catalysed by GTP cyclohydrolase IA: folE.
Step 4: 2,5-Diamino-6-(5'-triphosphoryl-3',4'-trihydroxy-2'-oxopentyl)-amino-4-oxopyrimidine => 7,8-Dihydroneopterin 3'-triphosphate. 7,8-Dihydroneopterin 3'-triphosphate + H2O <=> 2,5-Diamino-6-(5'-triphosphoryl-3',4'-trihydroxy-2'-oxopentyl)-amino-4-oxopyrimidine (R04639, EC 3.5.4.16). Catalysed by GTP cyclohydrolase IA: folE.
Step 5: 7,8-Dihydroneopterin 3'-triphosphate => Dihydroneopterin phosphate. Reaction R04638.
Step 6: Dihydroneopterin phosphate => 7,8-Dihydroneopterin. Reaction R04621.
- Alternative to steps 5-6: 7,8-Dihydroneopterin 3'-triphosphate => 7,8-Dihydroneopterin. 7,8-Dihydroneopterin 3'-triphosphate + 3 H2O <=> 7,8-Dihydroneopterin + 3 Orthophosphate (R04620, EC 3.1.3.1). Catalysed by alkaline phosphatase D: PQO03_07455, PQO03_10775, PQO03_11320, PQO03_15860, PQO03_16120, PQO03_16395.
Step 7: 7,8-Dihydroneopterin => 6-(Hydroxymethyl)-7,8-dihydropterin. 7,8-Dihydroneopterin <=> Glycolaldehyde + 6-(Hydroxymethyl)-7,8-dihydropterin (R03504, EC 4.1.2.25). Catalysed by 7,8-dihydroneopterin aldolase/epimerase/oxygenase: folB (PQO03_08900).
Step 8: 6-(Hydroxymethyl)-7,8-dihydropterin => 6-Hydroxymethyl-7,8-dihydropterin diphosphate. ATP + 6-(Hydroxymethyl)-7,8-dihydropterin <=> AMP + 6-Hydroxymethyl-7,8-dihydropterin diphosphate (R03503, EC 2.7.6.3). Catalysed by 2-amino-4-hydroxy-6-hydroxymethyldihydropteridine diphosphokinase: folK (PQO03_01140), folK (PQO03_08895).
Step 9: From the product of step 7: 6-(Hydroxymethyl)-7,8-dihydropterin => Dihydropteroate. 6-(Hydroxymethyl)-7,8-dihydropterin + 4-Aminobenzoate <=> Dihydropteroate + H2O (R03066, EC 2.5.1.15). Catalysed by dihydropteroate synthase: folP (PQO03_04720).
Step 10: From the product of step 8: 6-Hydroxymethyl-7,8-dihydropterin diphosphate => Dihydropteroate. 6-Hydroxymethyl-7,8-dihydropterin diphosphate + 4-Aminobenzoate <=> Diphosphate + Dihydropteroate (R03067, EC 2.5.1.15). Catalysed by dihydropteroate synthase: folP.
Step 11: Dihydropteroate => Dihydrofolate. ATP + Dihydropteroate + L-Glutamate <=> ADP + Orthophosphate + Dihydrofolate (R02237, EC 6.3.2.12, 6.3.2.17). Catalysed by dihydrofolate synthase / folylpolyglutamate synthase: PQO03_07925.
Step 12: Dihydrofolate <=> Tetrahydrofolate. Tetrahydrofolate + NAD+ <=> Dihydrofolate + NADH + H+ (R00936, EC 1.5.1.3). Catalysed by dihydrofolate reductase: PQO03_01810, PQO03_10740. Alternatively: Tetrahydrofolate + NADP+ <=> Dihydrofolate + NADPH + H+ (R00939, EC 1.5.1.3). Catalysed by dihydrofolate reductase: PQO03_01810, PQO03_10740.

[Reaction sequence 2]
Step 1: UMP <=> UDP. ATP + UMP <=> ADP + UDP (R00158, EC 2.7.4.22). Catalysed by uridylate kinase: pyrH (PQO03_01555).
Step 2: UDP <=> UTP. ATP + UDP <=> ADP + UTP (R00156, EC 2.7.4.6). Catalysed by nucleoside-diphosphate kinase: ndk (PQO03_00585).
Step 3: UTP => CTP. ATP + UTP + Ammonia <=> ADP + Orthophosphate + CTP (R00571, EC 6.3.4.2). Catalysed by CTP synthase: PQO03_03325. Alternatively: ATP + UTP + L-Glutamine + H2O <=> ADP + Orthophosphate + CTP + L-Glutamate (R00573, EC 6.3.4.2). Catalysed by CTP synthase: PQO03_03325.
Step 4: CTP <=> CDP. ATP + CDP <=> ADP + CTP (R00570, EC 2.7.4.6). Catalysed by nucleoside-diphosphate kinase: ndk.

[Reaction sequence 3]
Step 1: L-Aspartate => Iminoaspartate. L-Aspartate + Oxygen <=> Iminoaspartate + Hydrogen peroxide (R00481, EC 1.4.3.16). Catalysed by L-aspartate oxidase: nadB (PQO03_00075).
Step 2: Iminoaspartate => Quinolinate. Quinolinate + 2 H2O + Orthophosphate <=> Iminoaspartate + Glycerone phosphate (R04292, EC 2.5.1.72). Catalysed by quinolinate synthase: nadA (PQO03_21830).
Step 3: Quinolinate => Nicotinate D-ribonucleotide. Nicotinate D-ribonucleotide + Diphosphate + CO2 <=> Quinolinate + 5-Phospho-alpha-D-ribose 1-diphosphate (R03348, EC 2.4.2.19). Catalysed by nicotinate-nucleotide pyrophosphorylase (carboxylating): nadC (PQO03_06845).
Step 4: Nicotinate D-ribonucleotide => Deamino-NAD+. ATP + Nicotinate D-ribonucleotide <=> Diphosphate + Deamino-NAD+ (R03005, EC 2.7.7.18). Catalysed by nicotinate-nucleotide adenylyltransferase: nadD (PQO03_18495).
Step 5: Deamino-NAD+ => NAD+. ATP + Deamino-NAD+ + L-Glutamine + H2O <=> AMP + Diphosphate + NAD+ + L-Glutamate (R00257, EC 6.3.5.1). Catalysed by NAD+ synthase (glutamine-hydrolysing): nadE (PQO03_05255).

[Reaction sequence 4]
Step 1: Pantothenate => D-4'-Phosphopantothenate. ATP + Pantothenate <=> ADP + D-4'-Phosphopantothenate (R03018, EC 2.7.1.33). Catalysed by type III pantothenate kinase: PQO03_18350.
Step 2: D-4'-Phosphopantothenate => (R)-4'-Phosphopantothenoyl-L-cysteine. CTP + D-4'-Phosphopantothenate + L-Cysteine <=> CMP + Diphosphate + (R)-4'-Phosphopantothenoyl-L-cysteine (R04231, EC 6.3.2.5). Catalysed by phosphopantothenate---cysteine ligase (CTP): PQO03_19825.
Step 3: (R)-4'-Phosphopantothenoyl-L-cysteine => Pantetheine 4'-phosphate. (R)-4'-Phosphopantothenoyl-L-cysteine <=> Pantetheine 4'-phosphate + CO2 (R03269, EC 4.1.1.36). Catalysed by phosphopantothenoylcysteine decarboxylase: PQO03_01550.
Step 4: Pantetheine 4'-phosphate => Dephospho-CoA. ATP + Pantetheine 4'-phosphate <=> Diphosphate + Dephospho-CoA (R03035, EC 2.7.7.3). Catalysed by pantetheine-phosphate adenylyltransferase: coaD (PQO03_10165).
Step 5: Dephospho-CoA => CoA. ATP + Dephospho-CoA <=> ADP + CoA (R00130, EC 2.7.1.24). Catalysed by dephospho-CoA kinase: coaE (PQO03_07095).

[Reaction sequence 5]
Step 1: IMP => N6-(1,2-Dicarboxyethyl)-AMP. GTP + IMP + L-Aspartate <=> GDP + Orthophosphate + N6-(1,2-Dicarboxyethyl)-AMP (R01135, EC 6.3.4.4). Catalysed by adenylosuccinate synthase: PQO03_14805.
Step 2: N6-(1,2-Dicarboxyethyl)-AMP => AMP. N6-(1,2-Dicarboxyethyl)-AMP <=> Fumarate + AMP (R01083, EC 4.3.2.2). Catalysed by adenylosuccinate lyase: purB (PQO03_14625).
Step 3: AMP => ADP. ATP + AMP <=> 2 ADP (R00127, EC 2.7.4.3). Catalysed by adenylate kinase: PQO03_21340.
Step 4: ADP => ATP. ATP + NDP <=> ADP + Nucleoside triphosphate (R00331, EC 2.7.4.6). Catalysed by nucleoside-diphosphate kinase: ndk.

[Reaction sequence 6]
Step 1: L-Glutamate => gamma-L-Glutamyl-L-cysteine. ATP + L-Glutamate + L-Cysteine <=> ADP + Orthophosphate + gamma-L-Glutamyl-L-cysteine (R00894, EC 6.3.2.2). Catalysed by glutamate---cysteine ligase: gshA (PQO03_09255).
Step 2: gamma-L-Glutamyl-L-cysteine => Glutathione. ATP + gamma-L-Glutamyl-L-cysteine + Glycine <=> ADP + Orthophosphate + Glutathione (R00497, EC 6.3.2.3). Catalysed by glutathione synthase: gshB (PQO03_03150), gshB (PQO03_10265).

[Reaction sequence 7 (genes listed for only part of it)]
Step 1: L-Glutamate => L-Glutamyl-tRNA(Glu). tRNA(Glu) + L-Glutamate + ATP <=> L-Glutamyl-tRNA(Glu) + Diphosphate + AMP (R05578, EC 6.1.1.17). Catalysed by glutamyl-tRNA synthetase: PQO03_10470, PQO03_14835.
Step 2: L-Glutamyl-tRNA(Glu) => (S)-4-Amino-5-oxopentanoate. L-Glutamyl-tRNA(Glu) + NADPH + H+ <=> (S)-4-Amino-5-oxopentanoate + tRNA(Glu) + NADP+ (R04109, EC 1.2.1.70). Catalysed by glutamyl-tRNA reductase: hemA (PQO03_13045).
Step 3: (S)-4-Amino-5-oxopentanoate => 5-Aminolevulinate. 5-Aminolevulinate <=> (S)-4-Amino-5-oxopentanoate (R02272, EC 5.4.3.8). Catalysed by glutamate-1-semialdehyde 2,1-aminomutase: PQO03_04370, hemL (PQO03_19065), PQO03_20470.
Step 4: 5-Aminolevulinate => Porphobilinogen. 2 5-Aminolevulinate <=> Porphobilinogen + 2 H2O (R00036, EC 4.2.1.24). Catalysed by porphobilinogen synthase: hemB (PQO03_12915).
Step 5: Porphobilinogen => Hydroxymethylbilane. 4 Porphobilinogen + H2O <=> Hydroxymethylbilane + 4 Ammonia (R00084, EC 2.5.1.61). Catalysed by hydroxymethylbilane synthase: hemC (PQO03_13050).
Step 6: Hydroxymethylbilane => Uroporphyrinogen III. Hydroxymethylbilane <=> Uroporphyrinogen III + H2O (R03165, EC 4.2.1.75). Catalysed by uroporphyrinogen-III synthase: PQO03_19535.
Step 7: Uroporphyrinogen III => Coproporphyrinogen III. Uroporphyrinogen III <=> Coproporphyrinogen III + 4 CO2 (R03197, EC 4.1.1.37). Catalysed by uroporphyrinogen decarboxylase: hemE (PQO03_19060).
Step 8: Coproporphyrinogen III => Protoporphyrinogen IX. Coproporphyrinogen III + Oxygen <=> Protoporphyrinogen IX + 2 CO2 + 2 H2O (R03220, EC 1.3.3.3). Catalysed by coproporphyrinogen III oxidase: hemF (PQO03_19550). Alternatively: Coproporphyrinogen III + 2 S-Adenosyl-L-methionine <=> Protoporphyrinogen IX + 2 CO2 + 2 L-Methionine + 2 5'-Deoxyadenosine (R06895, EC 1.3.98.3). Catalysed by oxygen-independent coproporphyrinogen III oxidase: hemN (PQO03_08395).
Step 9: Protoporphyrinogen IX => Protoporphyrin. Protoporphyrinogen IX + 3 Oxygen <=> Protoporphyrin + 3 Hydrogen peroxide (R03222, EC 1.3.3.4). Catalysed by protoporphyrinogen/coproporphyrinogen III oxidase: hemG (PQO03_13035).
Step 10: Protoporphyrin => Heme. Reaction R00310.

[Reaction sequence 8 (genes listed for only part of it)]
Step 1: Cob(II)yrinate a,c diamide => Adenosyl cobyrinate a,c diamide. 2 ATP + 2 Cob(II)yrinate a,c diamide + [Reduced NADPH---hemoprotein reductase] <=> 2 Triphosphate + 2 Adenosyl cobyrinate a,c diamide + [Oxidized NADPH---hemoprotein reductase] (R12184, EC 2.5.1.17). Catalysed by cob(I)alamin adenosyltransferase: cobO (PQO03_18935).
Step 2: Adenosyl cobyrinate a,c diamide => Adenosyl cobyrinate hexaamide. Adenosyl cobyrinate a,c diamide + 4 L-Glutamine + 4 ATP + 4 H2O <=> Adenosyl cobyrinate hexaamide + 4 L-Glutamate + 4 Orthophosphate + 4 ADP (R05225, EC 6.3.5.10). Catalysed by adenosylcobyric acid synthase: PQO03_19170.
Step 3: Adenosyl cobyrinate hexaamide => Adenosyl cobinamide. Reaction R07302.
Step 4: Adenosyl cobinamide => Adenosyl cobinamide phosphate. Adenosyl cobinamide + ATP <=> Adenosyl cobinamide phosphate + ADP (R05221, EC 2.7.1.156). Catalysed by adenosylcobinamide kinase / adenosylcobinamide-phosphate guanylyltransferase: cobU (PQO03_04055). Alternatively: Adenosyl cobinamide + GTP <=> Adenosyl cobinamide phosphate + GDP (R06558, EC 2.7.1.156). Catalysed by adenosylcobinamide kinase / adenosylcobinamide-phosphate guanylyltransferase: cobU.
Step 5: Adenosyl cobinamide phosphate => Adenosine-GDP-cobinamide. Adenosyl cobinamide phosphate + GTP <=> Adenosine-GDP-cobinamide + Diphosphate (R05222, EC 2.7.7.62). Catalysed by adenosylcobinamide kinase / adenosylcobinamide-phosphate guanylyltransferase: cobU.
Step 6: New starting compound: Dimethylbenzimidazole => N1-(5-Phospho-alpha-D-ribosyl)-5,6-dimethylbenzimidazole. Nicotinate D-ribonucleotide + Dimethylbenzimidazole <=> Nicotinate + N1-(5-Phospho-alpha-D-ribosyl)-5,6-dimethylbenzimidazole + H+ (R04148, EC 2.4.2.21). Catalysed by nicotinate-nucleotide--dimethylbenzimidazole phosphoribosyltransferase: cobT (PQO03_04060).
Step 7: N1-(5-Phospho-alpha-D-ribosyl)-5,6-dimethylbenzimidazole => alpha-Ribazole. N1-(5-Phospho-alpha-D-ribosyl)-5,6-dimethylbenzimidazole + H2O <=> alpha-Ribazole + Orthophosphate (R04594, EC 3.1.3.73). Catalysed by alpha-ribazole phosphatase: PQO03_04050.
Step 8: Adenosine-GDP-cobinamide + alpha-Ribazole => Cobamide coenzyme. Cobamide coenzyme + GMP <=> Adenosine-GDP-cobinamide + alpha-Ribazole (R05223, EC 2.7.8.26). Catalysed by adenosylcobinamide-GDP ribazoletransferase: PQO03_04065.

[Reaction sequence 9 (genes listed for only part of it)]
Step 1: Sulfur-carrier protein => Adenylyl-[sulfur-carrier protein]. Reaction R07459.
Step 2: Adenylyl-[sulfur-carrier protein] => Thiocarboxy-[sulfur-carrier protein]. [Enzyme]-S-sulfanylcysteine + Adenylyl-[sulfur-carrier protein] + Reduced acceptor <=> AMP + Thiocarboxy-[sulfur-carrier protein] + [Enzyme]-cysteine + Acceptor (R07461, EC 2.8.1.4). Catalysed by tRNA uracil 4-sulfurtransferase: thiI (PQO03_07840).
Step 3: New starting compound: L-Tyrosine => Iminoglycine. L-Tyrosine + S-Adenosyl-L-methionine + Reduced acceptor <=> Iminoglycine + 4-Cresol + 5'-Deoxyadenosine + L-Methionine + Acceptor (R10246, EC 4.1.99.19). Catalysed by 2-iminoacetate synthase: thiH (PQO03_08975).
Step 4: 1-Deoxy-D-xylulose 5-phosphate + Iminoglycine + Thiocarboxy-[sulfur-carrier protein] => 2-[(2R,5Z)-2-Carboxy-4-methylthiazol-5(2H)-ylidene]ethyl phosphate. 1-Deoxy-D-xylulose 5-phosphate + Iminoglycine + Thiocarboxy-[sulfur-carrier protein] <=> 2-[(2R,5Z)-2-Carboxy-4-methylthiazol-5(2H)-ylidene]ethyl phosphate + Sulfur-carrier protein + 2 H2O (R10247, EC 2.8.1.10). Catalysed by thiazole synthase: PQO03_08980.
Step 5: 2-[(2R,5Z)-2-Carboxy-4-methylthiazol-5(2H)-ylidene]ethyl phosphate => 2-(2-Carboxy-4-methylthiazol-5-yl)ethyl phosphate. Reaction R09977.
Step 6: New starting compound: Aminoimidazole ribotide => 4-Amino-2-methyl-5-(phosphooxymethyl)pyrimidine. Aminoimidazole ribotide + S-Adenosyl-L-methionine <=> 4-Amino-2-methyl-5-(phosphooxymethyl)pyrimidine + 5'-Deoxyadenosine + L-Methionine + Formate + CO (R03472, EC 4.1.99.17). Catalysed by phosphomethylpyrimidine synthase: thiC (PQO03_08935).
Step 7: 4-Amino-2-methyl-5-(phosphooxymethyl)pyrimidine => 4-Amino-5-hydroxymethyl-2-methylpyrimidine diphosphate. ATP + 4-Amino-2-methyl-5-(phosphooxymethyl)pyrimidine <=> ADP + 4-Amino-5-hydroxymethyl-2-methylpyrimidine diphosphate (R04509, EC 2.7.4.7). Catalysed by hydroxymethylpyrimidine/phosphomethylpyrimidine kinase: PQO03_06995.
Step 8: 4-Amino-5-hydroxymethyl-2-methylpyrimidine diphosphate + 2-(2-Carboxy-4-methylthiazol-5-yl)ethyl phosphate => Thiamin monophosphate. 4-Amino-5-hydroxymethyl-2-methylpyrimidine diphosphate + 2-(2-Carboxy-4-methylthiazol-5-yl)ethyl phosphate <=> Thiamin monophosphate + Diphosphate + CO2 (R10712, EC 2.5.1.3). Catalysed by thiamine-phosphate pyrophosphorylase: PQO03_16945.
Step 9: Thiamin monophosphate => Thiamin diphosphate. ATP + Thiamin monophosphate <=> ADP + Thiamin diphosphate (R00617, EC 2.7.4.16). Catalysed by thiamine-monophosphate kinase: PQO03_20085.

[Reaction sequence 10 (genes listed for only part of it)]
Step 1: Malonyl-[acyl-carrier protein] => Malonyl-[acp] methyl ester. S-Adenosyl-L-methionine + Malonyl-[acyl-carrier protein] <=> S-Adenosyl-L-homocysteine + Malonyl-[acp] methyl ester (R09543, EC 2.1.1.197). Catalysed by malonyl-CoA O-methyltransferase: PQO03_04605.
Step 2: Malonyl-[acp] methyl ester => 3-Ketoglutaryl-[acp] methyl ester. Malonyl-[acp] methyl ester + Malonyl-[acyl-carrier protein] <=> 3-Ketoglutaryl-[acp] methyl ester + CO2 + Acyl-carrier protein (R10115, EC 2.3.1.179). Catalysed by 3-oxoacyl-[acyl-carrier-protein] synthase II: PQO03_09150, fabF (PQO03_10200).
Step 3: 3-Ketoglutaryl-[acp] methyl ester => 3-Hydroxyglutaryl-[acp] methyl ester. 3-Ketoglutaryl-[acp] methyl ester + NADPH + H+ <=> 3-Hydroxyglutaryl-[acp] methyl ester + NADP+ (R10116, EC 1.1.1.100). Catalysed by 3-oxoacyl-[acyl-carrier protein] reductase: PQO03_08225, fabG (PQO03_10190), fabG (PQO03_18410).
Step 4: 3-Hydroxyglutaryl-[acp] methyl ester => Enoylglutaryl-[acp] methyl ester. Reaction R10117.
Step 5: Enoylglutaryl-[acp] methyl ester => Glutaryl-[acp] methyl ester. Enoylglutaryl-[acp] methyl ester + NADPH + H+ <=> Glutaryl-[acp] methyl ester + NADP+ (R10118, EC 1.3.1.10). Catalysed by enoyl-[acyl-carrier protein] reductase I: PQO03_06285, PQO03_07110.
Step 6: Glutaryl-[acp] methyl ester => 3-Ketopimeloyl-[acp] methyl ester. Glutaryl-[acp] methyl ester + Malonyl-[acyl-carrier protein] <=> 3-Ketopimeloyl-[acp] methyl ester + CO2 + Acyl-carrier protein (R10119, EC 2.3.1.179). Catalysed by 3-oxoacyl-[acyl-carrier-protein] synthase II: PQO03_09150, fabF.
Step 7: 3-Ketopimeloyl-[acp] methyl ester => 3-Hydroxypimeloyl-[acp] methyl ester. 3-Ketopimeloyl-[acp] methyl ester + NADPH + H+ <=> 3-Hydroxypimeloyl-[acp] methyl ester + NADP+ (R10120, EC 1.1.1.100). Catalysed by 3-oxoacyl-[acyl-carrier protein] reductase: PQO03_08225, fabG.
Step 8: 3-Hydroxypimeloyl-[acp] methyl ester => Enoylpimeloyl-[acp] methyl ester. Reaction R10121.
Step 9: Enoylpimeloyl-[acp] methyl ester => Pimeloyl-[acyl-carrier protein] methyl ester. Enoylpimeloyl-[acp] methyl ester + NADPH + H+ <=> Pimeloyl-[acyl-carrier protein] methyl ester + NADP+ (R10122, EC 1.3.1.10). Catalysed by enoyl-[acyl-carrier protein] reductase I: PQO03_06285, PQO03_07110.
Step 10: Pimeloyl-[acyl-carrier protein] methyl ester => Pimeloyl-[acyl-carrier protein]. Reaction R09725.

[Reaction sequence 11]
Step 1: L-Glutamine => Carbamoyl phosphate. 2 ATP + L-Glutamine + HCO3- + H2O <=> 2 ADP + Orthophosphate + L-Glutamate + Carbamoyl phosphate (R00575, EC 6.3.5.5). Catalysed by carbamoyl-phosphate synthase large subunit: carB (PQO03_07210); carbamoyl-phosphate synthase small subunit: carA (PQO03_21235).
Step 2: Carbamoyl phosphate => N-Carbamoyl-L-aspartate. Carbamoyl phosphate + L-Aspartate <=> Orthophosphate + N-Carbamoyl-L-aspartate (R01397, EC 2.1.3.2). Catalysed by aspartate carbamoyltransferase catalytic subunit: PQO03_15120.
Step 3: N-Carbamoyl-L-aspartate => (S)-Dihydroorotate. (S)-Dihydroorotate + H2O <=> N-Carbamoyl-L-aspartate (R01993, EC 3.5.2.3). Catalysed by dihydroorotase: PQO03_13640.
Step 4: (S)-Dihydroorotate => Orotate. (S)-Dihydroorotate + Quinone <=> Orotate + Hydroquinone (R01868, EC 1.3.5.2). Catalysed by dihydroorotate dehydrogenase: PQO03_08305.
Step 5: Orotate + 5-Phospho-alpha-D-ribose 1-diphosphate => Orotidine 5'-phosphate. Orotidine 5'-phosphate + Diphosphate <=> Orotate + 5-Phospho-alpha-D-ribose 1-diphosphate (R01870, EC 2.4.2.10). Catalysed by orotate phosphoribosyltransferase: pyrE (PQO03_19420).
Step 6: Orotidine 5'-phosphate => UMP. Orotidine 5'-phosphate <=> UMP + CO2 (R00965, EC 4.1.1.23). Catalysed by orotidine-5'-phosphate decarboxylase: pyrF (PQO03_01990).

[Reaction sequence 12 (genes listed for only part of it)]
Step 1: D-Erythrose 4-phosphate <=> 4-Phospho-D-erythronate. Reaction R01825.
Step 2: 4-Phospho-D-erythronate <=> 2-Oxo-3-hydroxy-4-phosphobutanoate. 4-Phospho-D-erythronate + NAD+ <=> 2-Oxo-3-hydroxy-4-phosphobutanoate + NADH + H+ (R04210, EC 1.1.1.290). Catalysed by erythronate-4-phosphate dehydrogenase: PQO03_11225.
Step 3: 2-Oxo-3-hydroxy-4-phosphobutanoate <=> O-Phospho-4-hydroxy-L-threonine. O-Phospho-4-hydroxy-L-threonine + 2-Oxoglutarate <=> 2-Oxo-3-hydroxy-4-phosphobutanoate + L-Glutamate (R05085, EC 2.6.1.52). Catalysed by phosphoserine aminotransferase: PQO03_04080.
Step 4: O-Phospho-4-hydroxy-L-threonine => 2-Amino-3-oxo-4-phosphonooxybutyrate. O-Phospho-4-hydroxy-L-threonine + NAD+ <=> 2-Amino-3-oxo-4-phosphonooxybutyrate + NADH + H+ (R05681, EC 1.1.1.262). Catalysed by 4-hydroxythreonine-4-phosphate dehydrogenase: pdxA (PQO03_05370).
Step 5: 2-Amino-3-oxo-4-phosphonooxybutyrate => 3-Amino-2-oxopropyl phosphate. 2-Amino-3-oxo-4-phosphonooxybutyrate <=> 3-Amino-2-oxopropyl phosphate + CO2 (R07406, EC 1.1.1.262). Catalysed by 4-hydroxythreonine-4-phosphate dehydrogenase: pdxA.
Step 6: 3-Amino-2-oxopropyl phosphate => Pyridoxine phosphate. 3-Amino-2-oxopropyl phosphate + 1-Deoxy-D-xylulose 5-phosphate <=> Pyridoxine phosphate + Orthophosphate + 2 H2O (R05838, EC 2.6.99.2). Catalysed by pyridoxine 5-phosphate synthase: PQO03_03715.
Step 7: Pyridoxine phosphate => Pyridoxal phosphate. Pyridoxine phosphate + Oxygen <=> Hydrogen peroxide + Pyridoxal phosphate (R00278, EC 1.4.3.5). Catalysed by pyridoxamine 5'-phosphate oxidase: pdxH (PQO03_12910), PQO03_13095.

[Reaction sequence 13 (genes listed for only part of it)]
Step 1: L-Valine <=> 3-Methyl-2-oxobutanoic acid. L-Valine + 2-Oxoglutarate <=> 3-Methyl-2-oxobutanoic acid + L-Glutamate (R01214, EC 2.6.1.42). Catalysed by branched-chain amino acid aminotransferase: PQO03_02325.
Step 2: 3-Methyl-2-oxobutanoic acid => 2-Dehydropantoate. 5,10-Methylenetetrahydrofolate + 3-Methyl-2-oxobutanoic acid + H2O <=> Tetrahydrofolate + 2-Dehydropantoate (R01226, EC 2.1.2.11). Catalysed by 3-methyl-2-oxobutanoate hydroxymethyltransferase: panB (PQO03_02585).
Step 3: 2-Dehydropantoate => (R)-Pantoate. Reaction R02472.
Step 4: New starting compound: L-Aspartate => beta-Alanine. L-Aspartate <=> beta-Alanine + CO2 (R00489, EC 4.1.1.11). Catalysed by aspartate 1-decarboxylase: PQO03_02360.
Step 5: (R)-Pantoate + beta-Alanine => Pantothenate. ATP + (R)-Pantoate + beta-Alanine <=> AMP + Diphosphate + Pantothenate (R02473, EC 6.3.2.1). Catalysed by pantoate--beta-alanine ligase: panC (PQO03_02590).

[Reaction sequence 14 (genes listed for only part of it)]
Step 1: GTP => (8S)-3',8-Cyclo-7,8-dihydroguanosine 5'-triphosphate. GTP + S-Adenosyl-L-methionine + Reduced acceptor <=> (8S)-3',8-Cyclo-7,8-dihydroguanosine 5'-triphosphate + 5'-Deoxyadenosine + L-Methionine + Acceptor (R09394, EC 4.1.99.22). Catalysed by GTP 3',8-cyclase: moaA (PQO03_11105).
Step 2: (8S)-3',8-Cyclo-7,8-dihydroguanosine 5'-triphosphate => Precursor Z. (8S)-3',8-Cyclo-7,8-dihydroguanosine 5'-triphosphate + H2O <=> Precursor Z + Diphosphate (R11372, EC 4.6.1.17). Catalysed by cyclic pyranopterin monophosphate synthase: moaC (PQO03_09725).
Step 3: Precursor Z => Molybdopterin. Precursor Z + 2 Thiocarboxy-[sulfur-carrier protein] <=> Molybdopterin + 2 Sulfur-carrier protein (R09395, EC 2.8.1.12). Catalysed by molybdopterin synthase catalytic subunit: PQO03_09720.
Step 4: Molybdopterin => Adenylated molybdopterin. Reaction R09726.
Step 5: Adenylated molybdopterin => Molybdoenzyme molybdenum cofactor. Adenylated molybdopterin + Molybdate <=> Molybdoenzyme molybdenum cofactor + AMP + H2O (R09735, EC 2.10.1.1). Catalysed by molybdopterin molybdotransferase: PQO03_11100.

[Reaction sequence 15 (genes listed for only part of it)]
Step 1: Chorismate => 3-[(1-Carboxyvinyl)oxy]benzoate. Chorismate <=> 3-[(1-Carboxyvinyl)oxy]benzoate + H2O (R10666, EC 4.2.1.151). Catalysed by chorismate dehydratase: PQO03_13270.
Step 2: 3-[(1-Carboxyvinyl)oxy]benzoate => 6-Amino-6-deoxyfutalosine. S-Adenosyl-L-methionine + 3-[(1-Carboxyvinyl)oxy]benzoate + H2O <=> 6-Amino-6-deoxyfutalosine + L-Methionine + HCO3- (R10667, EC 2.5.1.120). Catalysed by aminodeoxyfutalosine synthase: mqnE (PQO03_21410).
Step 3: 6-Amino-6-deoxyfutalosine => Dehypoxanthine futalosine. Reaction R10668.
Step 4: Dehypoxanthine futalosine => Cyclic dehypoxanthine futalosine. Dehypoxanthine futalosine + S-Adenosyl-L-methionine <=> Cyclic dehypoxanthine futalosine + 5'-Deoxyadenosine + L-Methionine (R08588, EC 1.21.98.1). Catalysed by cyclic dehypoxanthinyl futalosine synthase: mqnC (PQO03_06480).
Step 5: Cyclic dehypoxanthine futalosine => 1,4-Dihydroxy-6-naphthoate. Cyclic dehypoxanthine futalosine <=> 1,4-Dihydroxy-6-naphthoate + Glycerone (R08589, EC 4.1.99.29). Catalysed by 5,8-dihydroxy-2-naphthoate synthase: PQO03_03275.

[Reaction sequence 16 (genes listed for only part of it)]
Step 1: Tetrahydrofolate => 5,10-Methylenetetrahydrofolate. 5,10-Methylenetetrahydrofolate + Glycine + H2O <=> Tetrahydrofolate + L-Serine (R00945, EC 2.1.2.1). Catalysed by glycine hydroxymethyltransferase: PQO03_19085.
Step 2: 5,10-Methylenetetrahydrofolate <=> 5,10-Methenyltetrahydrofolate. 5,10-Methylenetetrahydrofolate + NADP+ <=> 5,10-Methenyltetrahydrofolate + NADPH (R01220, EC 1.5.1.5). Catalysed by methylenetetrahydrofolate dehydrogenase (NADP+) / methenyltetrahydrofolate cyclohydrolase: folD (PQO03_11115).
Step 3: 5,10-Methenyltetrahydrofolate <=> 10-Formyltetrahydrofolate. 5,10-Methenyltetrahydrofolate + H2O <=> 10-Formyltetrahydrofolate + H+ (R01655, EC 3.5.4.9). Catalysed by methylenetetrahydrofolate dehydrogenase (NADP+) / methenyltetrahydrofolate cyclohydrolase: folD.
Step 4: 10-Formyltetrahydrofolate => Tetrahydrofolate. Reaction R00943.

[Reaction sequence 17 (genes listed for only part of it)]
Step 1: Pimeloyl-[acyl-carrier protein] => 8-Amino-7-oxononanoate. Reaction R10124.
Step 2: New starting compound: Pimeloyl-CoA => 8-Amino-7-oxononanoate. Reaction R03210.
Step 3: 8-Amino-7-oxononanoate => 7,8-Diaminononanoate. S-Adenosyl-L-methionine + 8-Amino-7-oxononanoate <=> S-Adenosyl-4-methylthio-2-oxobutanoate + 7,8-Diaminononanoate (R03231, EC 2.6.1.62). Catalysed by adenosylmethionine---8-amino-7-oxononanoate aminotransferase: bioA (PQO03_01900).
Step 4: 7,8-Diaminononanoate => Dethiobiotin. ATP + 7,8-Diaminononanoate + CO2 <=> ADP + Orthophosphate + Dethiobiotin (R03182, EC 6.3.3.3). Catalysed by dethiobiotin synthetase: bioD (PQO03_10805).
Step 5: Dethiobiotin => Biotin. Dethiobiotin + Sulfur donor + 2 S-Adenosyl-L-methionine + 2 e- + 2 H+ <=> Biotin + 2 L-Methionine + 2 5'-Deoxyadenosine (R01078, EC 2.8.1.6). Catalysed by biotin synthase: bioB (PQO03_15335).

[Reaction sequence 18 (genes listed for only part of it)]
Step 1: Octanoyl-[acp] => [Lipoyl-carrier protein E2]-N6-octanoyl-L-lysine. Reaction R12427.
Step 2: [Lipoyl-carrier protein E2]-N6-octanoyl-L-lysine => Enzyme N6-(dihydrolipoyl)lysine. [Lipoyl-carrier protein E2]-N6-octanoyl-L-lysine + [Fe-S] cluster scaffold protein carrying a [4Fe-4S]2+ cluster + 2 S-Adenosyl-L-methionine + 2 Reduced [2Fe-2S] ferredoxin + 8 H+ <=> Enzyme N6-(dihydrolipoyl)lysine + [Fe-S] cluster scaffold protein + 2 Hydrogen sulfide + 4 Fe2+ + 2 L-Methionine + 2 5'-Deoxyadenosine + 2 Oxidized [2Fe-2S] ferredoxin (R12423, EC 2.8.1.8). Catalysed by lipoyl synthase: lipA (PQO03_10420).
Step 3: From the substrate of step 1: Octanoyl-[acp] => [Glycine cleavage system H]-N6-octanoyl-L-lysine. Octanoyl-[acp] + Glycine cleavage system H <=> [Glycine cleavage system H]-N6-octanoyl-L-lysine + Acyl-carrier protein (R12428, EC 2.3.1.181). Catalysed by lipoyl(octanoyl) transferase: PQO03_14575.
Step 4: [Glycine cleavage system H]-N6-octanoyl-L-lysine => Dihydrolipoylprotein. [Glycine cleavage system H]-N6-octanoyl-L-lysine + [Fe-S] cluster scaffold protein carrying a [4Fe-4S]2+ cluster + 2 S-Adenosyl-L-methionine + 2 Reduced [2Fe-2S] ferredoxin + 8 H+ <=> Dihydrolipoylprotein + [Fe-S] cluster scaffold protein + 2 Hydrogen sulfide + 4 Fe2+ + 2 L-Methionine + 2 5'-Deoxyadenosine + 2 Oxidized [2Fe-2S] ferredoxin (R12424, EC 2.8.1.8). Catalysed by lipoyl synthase: lipA.

[Further reactions]
- GTP => 2,5-Diamino-6-(5-phospho-D-ribosylamino)pyrimidin-4(3H)-one. GTP + 4 H2O <=> Formate + 2,5-Diamino-6-(5-phospho-D-ribosylamino)pyrimidin-4(3H)-one + 2 Orthophosphate (R00425, EC 3.5.4.25). Catalysed by 3,4-dihydroxy 2-butanone 4-phosphate synthase / GTP cyclohydrolase II: ribB (PQO03_10620), PQO03_03405, PQO03_03410.
- 2,5-Diamino-6-(5-phospho-D-ribosylamino)pyrimidin-4(3H)-one => 5-Amino-6-(5'-phosphoribosylamino)uracil. 2,5-Diamino-6-(5-phospho-D-ribosylamino)pyrimidin-4(3H)-one + H2O <=> 5-Amino-6-(5'-phosphoribosylamino)uracil + Ammonia (R03459, EC 3.5.4.26). Catalysed by diaminohydroxyphosphoribosylaminopyrimidine deaminase / 5-amino-6-(5-phosphoribosylamino)uracil reductase: ribD (PQO03_12570).
- 5-Amino-6-(5'-phosphoribosylamino)uracil => 5-Amino-6-(5'-phospho-D-ribitylamino)uracil. 5-Amino-6-(5'-phospho-D-ribitylamino)uracil + NADP+ <=> 5-Amino-6-(5'-phosphoribosylamino)uracil + NADPH + H+ (R03458, EC 1.1.1.193). Catalysed by diaminohydroxyphosphoribosylaminopyrimidine deaminase / 5-amino-6-(5-phosphoribosylamino)uracil reductase: ribD.
- D-Ribulose 5-phosphate => L-3,4-Dihydroxybutan-2-one 4-phosphate. D-Ribulose 5-phosphate <=> L-3,4-Dihydroxybutan-2-one 4-phosphate + Formate (R07281, EC 4.1.99.12). Catalysed by 3,4-dihydroxy 2-butanone 4-phosphate synthase: ribB; 3,4-dihydroxy 2-butanone 4-phosphate synthase / GTP cyclohydrolase II: ribB, PQO03_03405, PQO03_03410.
- 5-Amino-6-(1-D-ribitylamino)uracil + L-3,4-Dihydroxybutan-2-one 4-phosphate => 6,7-Dimethyl-8-(D-ribityl)lumazine. 5-Amino-6-(1-D-ribitylamino)uracil + L-3,4-Dihydroxybutan-2-one 4-phosphate <=> 6,7-Dimethyl-8-(D-ribityl)lumazine + 2 H2O + Orthophosphate (R04457, EC 2.5.1.78). Catalysed by 6,7-dimethyl-8-ribityllumazine synthase: ribH (PQO03_10615).
- Riboflavin => FMN. ATP + Riboflavin <=> ADP + FMN (R00549, EC 2.7.1.26). Catalysed by riboflavin kinase / FMN adenylyltransferase: ribF (PQO03_01775).
- FMN => FAD. ATP + FMN <=> Diphosphate + FAD (R00161, EC 2.7.7.2). Catalysed by riboflavin kinase / FMN adenylyltransferase: ribF.
- 1,4-Dihydroxy-2-naphthoate + all-trans-Polyprenyl diphosphate => Demethylmenaquinol. all-trans-Polyprenyl diphosphate + 1,4-Dihydroxy-2-naphthoate <=> Demethylmenaquinol + Diphosphate + CO2 (R10757, EC 2.5.1.74). Catalysed by 1,4-dihydroxy-2-naphthoate polyprenyltransferase: PQO03_20835.
- Demethylmenaquinol => Menaquinol. Demethylmenaquinol + S-Adenosyl-L-methionine <=> Menaquinol + S-Adenosyl-L-homocysteine (R09736, EC 2.1.1.163). Catalysed by demethylmenaquinone methyltransferase / 2-methoxy-6-polyprenyl-1,4-benzoquinol methylase: PQO03_13265.
- 4-Hydroxy-3-polyprenylbenzoate => 2-Polyprenylphenol. 2-Polyprenylphenol + CO2 <=> 4-Hydroxy-3-polyprenylbenzoate (R04985, EC 4.1.1.98). Catalysed by 4-hydroxy-3-polyprenylbenzoate decarboxylase: PQO03_03775; flavin prenyltransferase: PQO03_13275.
- 2-Methoxy-6-all-trans-polyprenyl-1,4-benzoquinol => 5-Methoxy-2-methyl-3-(all-trans-polyprenyl)benzene-1,4-diol. S-Adenosyl-L-methionine + 2-Methoxy-6-all-trans-polyprenyl-1,4-benzoquinol <=> S-Adenosyl-L-homocysteine + 5-Methoxy-2-methyl-3-(all-trans-polyprenyl)benzene-1,4-diol (R09737, EC 2.1.1.201). Catalysed by demethylmenaquinone methyltransferase / 2-methoxy-6-polyprenyl-1,4-benzoquinol methylase: PQO03_13265.
- Coproporphyrinogen III => Coproporphyrin III. Coproporphyrinogen III + 3 Oxygen <=> Coproporphyrin III + 3 Hydrogen peroxide (R04178, EC 1.3.3.15). Catalysed by protoporphyrinogen/coproporphyrinogen III oxidase: hemG.
- UDP-glucose => UDP-glucuronate. UDP-glucose + H2O + 2 NAD+ <=> UDP-glucuronate + 2 NADH + 2 H+ (R00286, EC 1.1.1.22). Catalysed by UDPglucose 6-dehydrogenase: PQO03_15000, PQO03_20600.
- beta-D-Glucuronoside => D-Glucuronate. H2O + beta-D-Glucuronoside <=> D-Glucuronate + Alcohol (R01478, EC 3.2.1.31). Catalysed by beta-glucuronidase: PQO03_05780.
- 8-Amino-7-(carboxyamino)nonanoate => Dethiobiotin. 8-Amino-7-(carboxyamino)nonanoate + ATP <=> Dethiobiotin + ADP + Orthophosphate (R12934, EC 6.3.3.3). Catalysed by dethiobiotin synthetase: bioD.
- Chorismate => 4-Amino-4-deoxychorismate. Chorismate + L-Glutamine <=> 4-Amino-4-deoxychorismate + L-Glutamate (R01716, EC 2.6.1.85). Catalysed by para-aminobenzoate synthetase / 4-amino-4-deoxychorismate lyase: pabB (PQO03_16640).
- 4-Amino-4-deoxychorismate => 4-Aminobenzoate. 4-Amino-4-deoxychorismate <=> 4-Aminobenzoate + Pyruvate (R05553, EC 4.1.3.38). Catalysed by para-aminobenzoate synthetase / 4-amino-4-deoxychorismate lyase: pabB.
- Heme => Heme O. Heme + H2O + trans,trans-Farnesyl diphosphate <=> Heme O + Diphosphate (R07411, EC 2.5.1.141). Catalysed by heme o synthase: cyoE (PQO03_14755).
- Heme O => Heme A. Heme O + H2O + 2 Acceptor <=> Heme A + 2 Reduced acceptor (R07412, EC 1.17.99.9). Catalysed by heme a synthase: PQO03_14750.
- GTP => 7,8-Dihydroneopterin 3'-triphosphate. GTP + H2O <=> 7,8-Dihydroneopterin 3'-triphosphate + Formate (R00424, EC 3.5.4.16). Catalysed by GTP cyclohydrolase IA: folE.
- 4-Methyl-5-(2-phosphooxyethyl)thiazole + 4-Amino-5-hydroxymethyl-2-methylpyrimidine diphosphate => Thiamin monophosphate. 4-Amino-5-hydroxymethyl-2-methylpyrimidine diphosphate + 4-Methyl-5-(2-phosphooxyethyl)thiazole <=> Diphosphate + Thiamin monophosphate (R03223, EC 2.5.1.3). Catalysed by thiamine-phosphate pyrophosphorylase: PQO03_16945.
- NAD+ => NADP+. ATP + NAD+ <=> ADP + NADP+ (R00104, EC 2.7.1.23). Catalysed by NAD+ kinase: PQO03_02420.
- Dihydrofolate <=> Folate. Dihydrofolate + NAD+ <=> Folate + NADH + H+ (R02235, EC 1.5.1.3). Catalysed by dihydrofolate reductase: PQO03_01810, PQO03_10740.
- Folate => Tetrahydrofolate. Tetrahydrofolate + 2 NAD+ <=> Folate + 2 NADH + 2 H+ (R00937, EC 1.5.1.3). Catalysed by dihydrofolate reductase: PQO03_01810, PQO03_10740.
- Tetrahydrofolate <=> THF-L-glutamate. ATP + Tetrahydrofolate + L-Glutamate <=> ADP + Orthophosphate + THF-L-glutamate (R00942, EC 6.3.2.17). Catalysed by dihydrofolate synthase / folylpolyglutamate synthase: PQO03_07925.
- Folate => Tetrahydrofolate. Tetrahydrofolate + 2 NADP+ <=> Folate + 2 NADPH + 2 H+ (R00940, EC 1.5.1.3). Catalysed by dihydrofolate reductase: PQO03_01810, PQO03_10740.
- Dihydrofolate <=> Folate. Dihydrofolate + NADP+ <=> Folate + NADPH + H+ (R02236, EC 1.5.1.3). Catalysed by dihydrofolate reductase: PQO03_01810, PQO03_10740.
- UDP-glucuronate <=> UDP-D-galacturonate (R01385, EC 5.1.3.6). Catalysed by UDP-glucuronate 4-epimerase: PQO03_14910.
- 4-Amino-5-hydroxymethyl-2-methylpyrimidine => 4-Amino-2-methyl-5-(phosphooxymethyl)pyrimidine. ATP + 4-Amino-5-hydroxymethyl-2-methylpyrimidine <=> ADP + 4-Amino-2-methyl-5-(phosphooxymethyl)pyrimidine (R03471, EC 2.7.1.49). Catalysed by hydroxymethylpyrimidine/phosphomethylpyrimidine kinase: PQO03_06995.
- Enzyme N6-(dihydrolipoyl)lysine <=> Enzyme N6-(lipoyl)lysine. Enzyme N6-(dihydrolipoyl)lysine + NAD+ <=> Enzyme N6-(lipoyl)lysine + NADH + H+ (R07618, EC 1.8.1.4). Catalysed by dihydrolipoyl dehydrogenase: lpdA (PQO03_02400), lpdA (PQO03_09450), PQO03_21790.
- L-Methionine => S-Adenosyl-L-methionine. Orthophosphate + Diphosphate + S-Adenosyl-L-methionine <=> ATP + L-Methionine + H2O (R00177, EC 2.5.1.6). Catalysed by S-adenosylmethionine synthetase: metK (PQO03_19965).
- Cob(I)alamin => Cobamide coenzyme. ATP + Cob(I)alamin <=> Triphosphate + Cobamide coenzyme (R01492, EC 2.5.1.17). Catalysed by cob(I)alamin adenosyltransferase: cobO.
- L-Cysteine => [Enzyme]-S-sulfanylcysteine. [Enzyme]-cysteine + L-Cysteine <=> [Enzyme]-S-sulfanylcysteine + L-Alanine (R07460, EC 2.8.1.7). Catalysed by cysteine desulfurase: PQO03_05390, PQO03_12575.
- Reduced FMN => Dimethylbenzimidazole. Reduced FMN + Oxygen <=> Dimethylbenzimidazole + D-Erythrose 4-phosphate + H2O (R09083, EC 1.13.11.79). Catalysed by 5,6-dimethylbenzimidazole synthase: bluB (PQO03_18930).
- 7,8-Dihydrobiopterin => Tetrahydrobiopterin. Tetrahydrobiopterin + NADP+ <=> 7,8-Dihydrobiopterin + NADPH + H+ (R11765, EC 1.5.1.3). Catalysed by dihydrofolate reductase: PQO03_01810, PQO03_10740.
- THF-polyglutamate <=> THF-polyglutamate. ATP + THF-polyglutamate(n) + L-Glutamate <=> ADP + Orthophosphate + THF-polyglutamate(n+1) (R04241, EC 6.3.2.17). Catalysed by dihydrofolate synthase / folylpolyglutamate synthase: PQO03_07925.

Name of this pathway: Biosynthesis of cofactors - Lentisphaera profundi
KEGG pathway lpro01240
Class: Pathway map

[Modules complete in this genome]
- Tetrahydrofolate biosynthesis, GTP => THF (M00126)
- Adenine ribonucleotide biosynthesis, IMP => ADP,ATP (M00049)
- Pyrimidine ribonucleotide biosynthesis, UMP => UDP/UTP,CDP/CTP (M00052)
- NAD biosynthesis, aspartate => quinolinate => NAD (M00115)
- Glutathione biosynthesis, glutamate => glutathione (M00118)
- Coenzyme A biosynthesis, pantothenate => CoA (M00120)
